Transport, extracellular in Kandleria vitulina DSM 20405
Subsystem of EMBL GEMs Kandleria vitulina DSM 20405, a genome-scale metabolic model of Kandleria vitulina DSM 20405. It holds 28 reactions and 11 genes.
The model file names no subsystems; reactions are grouped by the subsystem or pathway that their identifiers have in BiGG, VMH, KEGG or MetaCyc, so a group may be only a fragment of its pathway.

reaction | equation | compartment | EC | gene rule | PMID
ACALDt: Acetaldehyde reversible transport | Acetaldehyde [extracellular space] <-> Acetaldehyde [cytosol] | several | - | none (spontaneous) | -
ACt2r: Acetate reversible transport via proton symport | Acetate [extracellular space] + H+ [extracellular space] <-> Acetate [cytosol] + H+ [cytosol] | several | - | - | -
ALAt2r: L alanine reversible transport via proton symport | L-Alanine [extracellular space] + H+ [extracellular space] <-> L-Alanine [cytosol] + H+ [cytosol] | several | - | WP_031589698.1 | -
ALAt4: Alanine-Sodium symporter | L-Alanine [extracellular space] + Sodium [extracellular space] -> L-Alanine [cytosol] + Sodium [cytosol] | several | - | WP_031588893.1 or WP_031589698.1 | -
ARAB_Dt: D arabinose reversible transport | D Arabinose [extracellular space] <-> D Arabinose [cytosol] | several | - | - | -
ASPt2_3: L-asparate transport via proton symport (3 H) | L-Aspartate [extracellular space] + 3 H+ [extracellular space] -> L-Aspartate [cytosol] + 3 H+ [cytosol] | several | - | - | -
BZt: Benzoate transport (diffusion) | Benzoate [extracellular space] <-> Benzoate [cytosol] | several | - | none (spontaneous) | -
CHLt2: Choline transport via proton symport | Choline [extracellular space] + H+ [extracellular space] <-> Choline [cytosol] + H+ [cytosol] | several | - | - | -
CO2t: CO2 transporter via diffusion | CO2 [extracellular space] <-> CO2 [cytosol] | several | - | none (spontaneous) | -
D_LACt2: D lactate transport via proton symport | H+ [extracellular space] + D-Lactate [extracellular space] <-> H+ [cytosol] + D-Lactate [cytosol] | several | - | WP_029070939.1 | -
DRIBabc: Deoxyribose transport via ABC system | ATP [cytosol] + H2O [cytosol] + Deoxyribose [extracellular space] -> ADP [cytosol] + H+ [cytosol] + Phosphate [cytosol] + Deoxyribose [cytosol] | several | - | - | -
ETHAt: Ethanolamine transport via diffusion  extracellular | Ethanolamine [extracellular space] <-> Ethanolamine [cytosol] | several | - | - | -
GLYt2r: Glycine reversible transport via proton symport | Glycine [extracellular space] + H+ [extracellular space] <-> Glycine [cytosol] + H+ [cytosol] | several | - | WP_031589698.1 | -
GUAt2r: Guanine reversible transport via proton symport | Guanine [extracellular space] + H+ [extracellular space] -> Guanine [cytosol] + H+ [cytosol] | several | - | WP_029070943.1 | -
H2Ot: H2O transport via diffusion | H2O [extracellular space] <-> H2O [cytosol] | several | - | WP_031589918.1 (can also be spontaneous) | -
H2St | Hydrogen sulfide [extracellular space] <-> Hydrogen sulfide [cytosol] | several | - | none (spontaneous) | -
HCO3_NAt: HCO3 NAt | Sodium [extracellular space] + Bicarbonate [extracellular space] <-> Bicarbonate [cytosol] + Sodium [cytosol] | several | - | - | -
HXANt2r: Hypoxanthine reversible transport via proton symport | H+ [extracellular space] + Hypoxanthine [extracellular space] -> H+ [cytosol] + Hypoxanthine [cytosol] | several | - | WP_029070943.1 | -
Kt2r: Potassium reversible transport  via proton symport | H+ [extracellular space] + Potassium [extracellular space] -> H+ [cytosol] + Potassium [cytosol] | several | - | WP_029070941.1 or (WP_029070941.1 and WP_031589688.1) | -
MELIBt2: Melibiose transport in via symport | H+ [extracellular space] + Melibiose [extracellular space] -> H+ [cytosol] + Melibiose [cytosol] | several | - | WP_031588886.1 | -
NH4t: Ammonia reversible transport | Ammonium [extracellular space] <-> Ammonium [cytosol] | several | - | WP_031589236.1 (can also be spontaneous) | -
O2t: O2 transport  diffusion | O2 [extracellular space] <-> O2 [cytosol] | several | - | none (spontaneous) | -
PNTOt2: Pantothenate reversible transport via proton symport | H+ [extracellular space] + (R)-Pantothenate [extracellular space] <-> H+ [cytosol] + (R)-Pantothenate [cytosol] | several | - | - | -
SERt4: L-serine via sodium symport | Sodium [extracellular space] + L-Serine [extracellular space] -> Sodium [cytosol] + L-Serine [cytosol] | several | - | WP_051654418.1 | -
SPMDt3: Spermidine transport out via proton antiport | Spermidine [cytosol] + H+ [extracellular space] -> H+ [cytosol] + Spermidine [extracellular space] | several | - | WP_029070843.1 | -
SUCCt2r: Succinate transport via proton symport | H+ [extracellular space] + Succinate [extracellular space] <-> H+ [cytosol] + Succinate [cytosol] | several | - | - | -
THMt2: Thiamine transport in via proton symport | H+ [extracellular space] + Thiamin [extracellular space] -> H+ [cytosol] + Thiamin [cytosol] | several | - | - | -
THRt4: L-threonine  via sodium symport | Sodium [extracellular space] + L-Threonine [extracellular space] -> Sodium [cytosol] + L-Threonine [cytosol] | several | - | WP_051654418.1 | -